Terpenoid backbone biosynthesis in Streptococcus pneumoniae EU NP01
Subsystem of AGORA2 Streptococcus pneumoniae EU NP01, a genome-scale metabolic model of Streptococcus pneumoniae EU NP01, version 2.01. It holds 9 reactions and 1 gene.

- Glyceraldehyde 3-phosphate + H+ + Pyruvate → CO2 + 1-deoxy-D-xylulose 5-phosphate in the cytosol. 1-deoxy-D-xylulose 5-phosphate synthase (EC 4.1.3.37), no gene assigned.
- 1-deoxy-D-xylulose 5-phosphate + H+ + NADPH → 2-C-methyl-D-erythritol 4-phosphate + NADP+ in the cytosol. 1-deoxy-D-xylulose reductoisomerase (EC 1.1.1.267), no gene assigned.
- 2-C-methyl-D-erythritol 4-phosphate + CTP + H+ → 4-(cytidine 5-diphospho)-2-C-methyl-D-erythritol + Diphosphate in the cytosol. 2-C-methyl-D-erythritol 4-phosphate cytidylyltransferase (EC 2.7.7.60), encoded by SPAR136_RS09640.
- 4-(cytidine 5-diphospho)-2-C-methyl-D-erythritol + ATP → 2-phospho-4-(cytidine 5-diphospho)-2-C-methyl-D-erythritol + ADP + H+ in the cytosol. 4-(cytidine 5-diphospho)-2-C-methyl-D-erythritol kinase (EC 2.7.1.148), no gene assigned.
- 2-phospho-4-(cytidine 5-diphospho)-2-C-methyl-D-erythritol → 2-C-methyl-D-erythritol 2,4-cyclodiphosphate + CMP in the cytosol. 2-C-methyl-D-erythritol 2,4-cyclodiphosphate synthase (EC 4.6.1.12), no gene assigned.
- 2-C-methyl-D-erythritol 2,4-cyclodiphosphate + NADH → 1-hydroxy-2-methyl-2-(E)-butenyl 4-diphosphate + H2O + NAD+ in the cytosol. 2C-methyl-D-erythritol 2,4 cyclodiphosphate dehydratase (EC 1.17.7.1), no gene assigned.
- 1-hydroxy-2-methyl-2-(E)-butenyl 4-diphosphate + H+ + NADH → Dimethylallyl diphosphate + H2O + NAD+ in the cytosol. 1-hydroxy-2-methyl-2-(E)-butenyl 4-diphosphate reductase (dmpp) (EC 1.17.1.2), no gene assigned.
- Farnesyl diphosphate + 4 Isopentenyl diphosphate → all-trans-Heptaprenyl diphosphate + 4 Diphosphate in the cytosol. prenyl transferase (EC 2.5.1.30), no gene assigned.
- all-trans-Heptaprenyl diphosphate + Isopentenyl diphosphate → all-trans-Octaprenyl diphosphate + Diphosphate in the cytosol. all-trans-Heptaprenyltransferase (EC 2.5.1.90), no gene assigned.